Methylacidiphylum fumariolicum Pic - GEMv1.0.2 (cristalzucsd/Methylacidiphilum_fumariolicum): Glycerophospholipid metabolism
Organism: an organism or community that the file does not name
23 reactions and 10 genes.
The model file names no subsystems; reactions are grouped by the subsystem or pathway that their identifiers have in BiGG, VMH, KEGG or MetaCyc, so a group may be only a fragment of its pathway.

1. Glycerol-3-phosphate dehydrogenase (NAD), EC 1.1.1.8
   glycerone phosphate + NADH + H+ -> sn-glycerol 3-phosphate + NAD+  (cytosol)
   Genes: KZZ20_RS00685
   KEGG R00842; MetaNetX MNXR107989

2. Glycerol-3-phosphate acyltransferase (C16:0), EC 2.3.1.15
   sn-glycerol 3-phosphate + a stearoyl-[acp] -> a soluble [acyl-carrier protein] + 1-stearoyl-sn-glycerol 3-phosphate  (cytosol)
   Genes: plsY [KZZ20_RS00690]
   MetaNetX MNXR99857

3. 1-octadecanoyl-sn-glycerol 3-phosphate O-acyltransferase (n-C18:0), EC 2.3.1.51
   1-stearoyl-sn-glycerol 3-phosphate + a stearoyl-[acp] <-> a soluble [acyl-carrier protein] + 1-stearoyl-2-stearoyl-sn-glycerol 3-phosphate  (cytosol)
   Genes: KZZ20_RS07075 or KZZ20_RS07325
   MetaNetX MNXR95565

4. 1-hexadecanoyl-sn-glycerol 3-phosphate O-acyltransferase (n-C16:0), EC 2.3.1.51
   a palmitoyl-[acp] + 1-palmitoyl-sn-glycerol 3-phosphate <-> a soluble [acyl-carrier protein] + dipalmitoyl phosphatidate  (cytosol)
   Genes: KZZ20_RS07075 or KZZ20_RS07325
   MetaNetX MNXR95561

5. 1-tetradecanoyl-sn-glycerol 3-phosphate O-acyltransferase (n-C14:0), EC 2.3.1.51
   1-myristoyl-sn-glycerol 3-phosphate + a myristoyl-[acp] <-> a soluble [acyl-carrier protein] + 1,2-dimyristoyl-sn-glycerol 3-phosphate  (cytosol)
   Genes: KZZ20_RS07075 or KZZ20_RS07325
   MetaNetX MNXR95559

6. Glycerol-3-phosphate acyltransferase (C18:0), EC 2.3.1.15
   sn-glycerol 3-phosphate + a palmitoyl-[acp] <-> a soluble [acyl-carrier protein] + 1-palmitoyl-sn-glycerol 3-phosphate  (cytosol)
   Genes: plsY [KZZ20_RS00690]
   MetaNetX MNXR99860

7. Glycerol-3-phosphate acyltransferase (C14:0), EC 2.3.1.15
   sn-glycerol 3-phosphate + a myristoyl-[acp] <-> a soluble [acyl-carrier protein] + 1-myristoyl-sn-glycerol 3-phosphate  (cytosol)
   Genes: plsY [KZZ20_RS00690]
   MetaNetX MNXR99855

8. CDP-diacylglycerol synthetase (n-C14:0), EC 2.7.7.41
   1,2-dimyristoyl-sn-glycerol 3-phosphate + CTP + H+ <-> CDP-1,2-dimyristoylglycerol + diphosphate  (cytosol)
   Genes: KZZ20_RS05275
   MetaNetX MNXR97155

9. Phosphatidylserine syntase (n-C14:0), EC 2.7.8.8
   CDP-1,2-dimyristoylglycerol + L-serine <-> CMP + phosphatidylserine (1,2-dimyristoyl) + H+  (cytosol)
   Genes: pssA [KZZ20_RS05265]
   MetaNetX MNXR103267

10. Phosphatidylserine decarboxylase (n-C14:0), EC 4.1.1.65
   phosphatidylserine (1,2-dimyristoyl) + H+ <-> CO2 + 1,2-dimyristoyl-phosphatidyl-ethanolamine  (cytosol)
   Genes: KZZ20_RS05270
   MetaNetX MNXR103230

11. Phosphatidylglycerol synthase (n-C14:0), EC 2.7.8.5
   CDP-1,2-dimyristoylglycerol + sn-glycerol 3-phosphate -> CMP + H+ + diphospatidylglycerol-phosphate C14:0  (cytosol)
   Genes: pgsA [KZZ20_RS00360]
   MetaNetX MNXR102590

12. Phosphatidylglycerol phosphate phosphatase (n-C14:0), EC 3.1.3.27
   H2O + diphospatidylglycerol-phosphate C14:0 -> phosphatidylglycerol (ditetradecanoyl, n-C14:0) + phosphate  (cytosol)
   Genes: KZZ20_RS08350 or KZZ20_RS08265
   MetaNetX MNXR102561

13. CDP-diacylglycerol synthetase (n-C16:0), EC 2.7.7.41
   dipalmitoyl phosphatidate + CTP + H+ <-> CDP-1,2-dipalmitoylglycerol + diphosphate  (cytosol)
   Genes: KZZ20_RS05275
   MetaNetX MNXR97157

14. Phosphatidylserine syntase (n-C16:0), EC 2.7.8.8
   CDP-1,2-dipalmitoylglycerol + L-serine <-> CMP + 1,2-dipalmitoyl-phosphatidylserine + H+  (cytosol)
   Genes: pssA [KZZ20_RS05265]
   MetaNetX MNXR103269

15. Phosphatidylserine decarboxylase (n-C16:0), EC 4.1.1.65
   1,2-dipalmitoyl-phosphatidylserine + H+ <-> CO2 + 1,2-dipalmitoyl-phosphatidyl-ethanolamine  (cytosol)
   Genes: KZZ20_RS05270
   MetaNetX MNXR103232

16. Phosphatidylglycerol synthase (n-C16:0), EC 2.7.8.5
   CDP-1,2-dipalmitoylglycerol + sn-glycerol 3-phosphate <-> CMP + phosphatidylglycerolphosphate (1,2-di-palmitoyl) + H+  (cytosol)
   Genes: pgsA [KZZ20_RS00360]
   MetaNetX MNXR102592

17. Phosphatidylglycerol phosphate phosphatase (n-C16:0), EC 3.1.3.27
   phosphatidylglycerolphosphate (1,2-di-palmitoyl) + H2O <-> phosphatidylglycerol (dihexadecanoyl, n-C16:0) + phosphate  (cytosol)
   Genes: KZZ20_RS08350 or KZZ20_RS08265
   MetaNetX MNXR102563

18. CDP-diacylglycerol synthetase (n-C18:0), EC 2.7.7.41
   1-stearoyl-2-stearoyl-sn-glycerol 3-phosphate + CTP + H+ <-> CDP-1,2-dioctadecanoylglycerol + diphosphate  (cytosol)
   Genes: KZZ20_RS05275
   MetaNetX MNXR97160

19. Phosphatidylserine syntase (n-C18:0), EC 2.7.8.8
   CDP-1,2-dioctadecanoylglycerol + L-serine <-> CMP + phosphatidylserine (dioctadecanoyl, n-C18:0) + H+  (cytosol)
   Genes: pssA [KZZ20_RS05265]
   MetaNetX MNXR103271

20. Phosphatidylserine decarboxylase (n-C18:0), EC 4.1.1.65
   phosphatidylserine (dioctadecanoyl, n-C18:0) + H+ <-> CO2 + 1,2-dioctadecanoyl-phosphatidyl-ethanolamine  (cytosol)
   Genes: KZZ20_RS05270
   MetaNetX MNXR103234

21. Phosphatidylglycerol synthase (n-C18:0), EC 2.7.8.5
   CDP-1,2-dioctadecanoylglycerol + sn-glycerol 3-phosphate <-> CMP + phosphatidylglycerolphosphate (1,2-di-stearoyl) + H+  (cytosol)
   Genes: pgsA [KZZ20_RS00360]
   MetaNetX MNXR102595

22. Phosphatidylglycerol phosphate phosphatase (n-C18:0), EC 3.1.3.27
   phosphatidylglycerolphosphate (1,2-di-stearoyl) + H2O <-> phosphatidylglycerol (dioctadecanoyl, n-C18:0) + phosphate  (cytosol)
   Genes: KZZ20_RS08350 or KZZ20_RS08265
   MetaNetX MNXR102566

23. Acyl-phosphate:glycerol-3-phosphate acyltransferase (C18:0), EC 2.3.1.15
   sn-glycerol 3-phosphate + stearoyl-CoA -> coenzyme A + 1-stearoyl-sn-glycerol 3-phosphate  (cytosol)
   Genes: plsY [KZZ20_RS00690]
   MetaNetX MNXR119863

Genes: plsY, KZZ20_RS00685, KZZ20_RS05270, pssA, KZZ20_RS05275, KZZ20_RS07075, KZZ20_RS07325, KZZ20_RS08350, KZZ20_RS08265, pgsA